Pathway: Microbial metabolism in diverse environments - Xanthobacter versatilis (part 1 of 3)
KEGG pathway xau01120
Organism: Xanthobacter versatilis (Prokaryotes > Bacteria > Alphaproteobacteria > Xanthobacter)
Derived from the reference map by orthology, which does not show that the pathway is active here.
Class: Pathway map

Reductive pentose phosphate cycle (Calvin cycle) (module M00165, complete in this genome):
1) CO2 + D-Ribulose 1,5-bisphosphate <=> 3-Phospho-D-glycerate. D-Ribulose 1,5-bisphosphate + CO2 + H2O <=> 2 3-Phospho-D-glycerate (R00024, EC 4.1.1.39). Catalysed by ribulose-bisphosphate carboxylase large chain: Xaut_1918; ribulose-bisphosphate carboxylase small chain: Xaut_1917.
2) 3-Phospho-D-glycerate <=> 3-Phospho-D-glyceroyl phosphate. ATP + 3-Phospho-D-glycerate <=> ADP + 3-Phospho-D-glyceroyl phosphate (R01512, EC 2.7.2.3). Catalysed by phosphoglycerate kinase: Xaut_3076.
3) 3-Phospho-D-glyceroyl phosphate <=> D-Glyceraldehyde 3-phosphate. D-Glyceraldehyde 3-phosphate + Orthophosphate + NAD+ <=> 3-Phospho-D-glyceroyl phosphate + NADH + H+ (R01061, EC 1.2.1.12). Catalysed by glyceraldehyde 3-phosphate dehydrogenase (phosphorylating): Xaut_3075.
4) D-Glyceraldehyde 3-phosphate <=> Glycerone phosphate (R01015, EC 5.3.1.1). Catalysed by triosephosphate isomerase (TIM): Xaut_4380.
5) D-Glyceraldehyde 3-phosphate + Glycerone phosphate <=> D-Fructose 1,6-bisphosphate. D-Fructose 1,6-bisphosphate <=> Glycerone phosphate + D-Glyceraldehyde 3-phosphate (R01068, EC 4.1.2.13). Catalysed by fructose-bisphosphate aldolase, class I: Xaut_3077; fructose-bisphosphate aldolase, class II: Xaut_1912.
6) D-Fructose 1,6-bisphosphate <=> D-Fructose 6-phosphate. D-Fructose 1,6-bisphosphate + H2O <=> D-Fructose 6-phosphate + Orthophosphate (R00762, EC 3.1.3.11). Catalysed by fructose-1,6-bisphosphatase I: Xaut_1915, Xaut_3528; fructose-1,6-bisphosphatase II / sedoheptulose-1,7-bisphosphatase: Xaut_3520.
7) D-Fructose 6-phosphate + D-Glyceraldehyde 3-phosphate <=> D-Erythrose 4-phosphate + D-Xylulose 5-phosphate (R01067, EC 2.2.1.1). Catalysed by transketolase: Xaut_1535, Xaut_1539, Xaut_1540, Xaut_1712, Xaut_1713, Xaut_1913, Xaut_2041, Xaut_2042, Xaut_3074.
8) D-Erythrose 4-phosphate + Glycerone phosphate <=> Sedoheptulose 1,7-bisphosphate. Sedoheptulose 1,7-bisphosphate <=> Glycerone phosphate + D-Erythrose 4-phosphate (R01829, EC 4.1.2.13). Catalysed by fructose-bisphosphate aldolase, class I: Xaut_3077; fructose-bisphosphate aldolase, class II: Xaut_1912.
9) From the product of step 7: D-Erythrose 4-phosphate + D-Fructose 6-phosphate <=> Sedoheptulose 7-phosphate + D-Glyceraldehyde 3-phosphate. Sedoheptulose 7-phosphate + D-Glyceraldehyde 3-phosphate <=> D-Erythrose 4-phosphate + D-Fructose 6-phosphate (R08575, EC 2.2.1.2). Catalysed by transaldolase: Xaut_0835.
10) From the product of step 8: Sedoheptulose 1,7-bisphosphate <=> Sedoheptulose 7-phosphate. Sedoheptulose 1,7-bisphosphate + H2O <=> Sedoheptulose 7-phosphate + Orthophosphate (R01845, EC 3.1.3.11, 3.1.3.37). Catalysed by fructose-1,6-bisphosphatase II / sedoheptulose-1,7-bisphosphatase: Xaut_3520.
11) Sedoheptulose 7-phosphate + D-Glyceraldehyde 3-phosphate <=> D-Ribose 5-phosphate + D-Xylulose 5-phosphate (R01641, EC 2.2.1.1). Catalysed by transketolase: Xaut_1535, Xaut_1539, Xaut_1540, Xaut_1712, Xaut_1713, Xaut_1913, Xaut_2041, Xaut_2042, Xaut_3074.
12) D-Ribose 5-phosphate <=> D-Ribulose 5-phosphate (R01056, EC 5.3.1.6). Catalysed by ribose 5-phosphate isomerase A: Xaut_3221.
13) From the product of step 11: D-Xylulose 5-phosphate <=> D-Ribulose 5-phosphate. D-Ribulose 5-phosphate <=> D-Xylulose 5-phosphate (R01529, EC 5.1.3.1). Catalysed by ribulose-phosphate 3-epimerase: Xaut_1911.
14) D-Ribulose 5-phosphate <=> D-Ribulose 1,5-bisphosphate. ATP + D-Ribulose 5-phosphate <=> ADP + D-Ribulose 1,5-bisphosphate (R01523, EC 2.7.1.19). Catalysed by phosphoribulokinase: Xaut_1914.

Benzoate degradation, benzoate => catechol / methylbenzoate => methylcatechol (module M00551, complete in this genome):
1) Benzoate <=> (1R,6S)-1,6-Dihydroxycyclohexa-2,4-diene-1-carboxylate. Benzoate + NADH + H+ + Oxygen <=> (1R,6S)-1,6-Dihydroxycyclohexa-2,4-diene-1-carboxylate + NAD+ (R05621, EC 1.14.12.10). Catalysed by benzoate/toluate 1,2-dioxygenase subunit alpha: Xaut_1134; benzoate/toluate 1,2-dioxygenase subunit beta: Xaut_1135; benzoate/toluate 1,2-dioxygenase reductase component: Xaut_1051, Xaut_1136.
2) (1R,6S)-1,6-Dihydroxycyclohexa-2,4-diene-1-carboxylate <=> Catechol. (1R,6S)-1,6-Dihydroxycyclohexa-2,4-diene-1-carboxylate + NAD+ <=> Catechol + NADH + CO2 + H+ (R00813, EC 1.3.1.25). Catalysed by dihydroxycyclohexadiene carboxylate dehydrogenase: Xaut_4355.
3) New starting compound: Toluate <=> cis-1,2-Dihydroxy-4-methylcyclohexa-3,5-diene-1-carboxylate. Toluate + Oxygen + NADH + H+ <=> cis-1,2-Dihydroxy-4-methylcyclohexa-3,5-diene-1-carboxylate + NAD+ (R05290, EC 1.14.12.-). Catalysed by benzoate/toluate 1,2-dioxygenase subunit alpha: Xaut_1134; benzoate/toluate 1,2-dioxygenase subunit beta: Xaut_1135; benzoate/toluate 1,2-dioxygenase reductase component: Xaut_1051, Xaut_1136.
4) cis-1,2-Dihydroxy-4-methylcyclohexa-3,5-diene-1-carboxylate <=> 4-Methylcatechol. cis-1,2-Dihydroxy-4-methylcyclohexa-3,5-diene-1-carboxylate + NAD+ <=> 4-Methylcatechol + CO2 + NADH + H+ (R05292, EC 1.3.1.67). Catalysed by dihydroxycyclohexadiene carboxylate dehydrogenase: Xaut_4355.
5) New starting compound: o-Toluate <=> 1,2-Dihydroxy-6-methylcyclohexa-3,5-dienecarboxylate. o-Toluate + Oxygen + NADH + H+ <=> 1,2-Dihydroxy-6-methylcyclohexa-3,5-dienecarboxylate + NAD+ (R05428, EC 1.14.12.-). Catalysed by benzoate/toluate 1,2-dioxygenase subunit alpha: Xaut_1134; benzoate/toluate 1,2-dioxygenase subunit beta: Xaut_1135; benzoate/toluate 1,2-dioxygenase reductase component: Xaut_1051, Xaut_1136.
6) 1,2-Dihydroxy-6-methylcyclohexa-3,5-dienecarboxylate <=> 2,3-Dihydroxytoluene. 1,2-Dihydroxy-6-methylcyclohexa-3,5-dienecarboxylate + NAD+ <=> 2,3-Dihydroxytoluene + NADH + CO2 + H+ (R05314, EC 1.3.1.68). Catalysed by dihydroxycyclohexadiene carboxylate dehydrogenase: Xaut_4355.
7) New starting compound: m-Methylbenzoate <=> 1,6-Dihydroxy-5-methylcyclohexa-2,4-dienecarboxylate. m-Methylbenzoate + NADH + Oxygen + H+ <=> 1,6-Dihydroxy-5-methylcyclohexa-2,4-dienecarboxylate + NAD+ (R05665, EC 1.14.12.-). Catalysed by benzoate/toluate 1,2-dioxygenase subunit alpha: Xaut_1134; benzoate/toluate 1,2-dioxygenase subunit beta: Xaut_1135; benzoate/toluate 1,2-dioxygenase reductase component: Xaut_1051, Xaut_1136.
8) 1,6-Dihydroxy-5-methylcyclohexa-2,4-dienecarboxylate <=> 2,3-Dihydroxytoluene. 1,6-Dihydroxy-5-methylcyclohexa-2,4-dienecarboxylate + NAD+ <=> 2,3-Dihydroxytoluene + CO2 + NADH + H+ (R05309, EC 1.3.1.-). Catalysed by dihydroxycyclohexadiene carboxylate dehydrogenase: Xaut_4355.

Trans-cinnamate degradation, trans-cinnamate => acetyl-CoA (module M00545, complete in this genome):
1) trans-Cinnamate <=> cis-3-(3-Carboxyethenyl)-3,5-cyclohexadiene-1,2-diol. trans-Cinnamate + Oxygen + NADH + H+ <=> cis-3-(3-Carboxyethenyl)-3,5-cyclohexadiene-1,2-diol + NAD+ (R06783, EC 1.14.12.19). Catalysed by 3-phenylpropionate/trans-cinnamate dioxygenase ferredoxin reductase component: Xaut_2616.
2) cis-3-(3-Carboxyethenyl)-3,5-cyclohexadiene-1,2-diol <=> trans-2,3-Dihydroxycinnamate. Reaction R06785. No gene is listed for this step.
3) From the substrate of step 1: trans-Cinnamate => trans-3-Hydroxycinnamate. Reaction R06781. No gene is listed for this step.
4) trans-3-Hydroxycinnamate <=> trans-2,3-Dihydroxycinnamate. trans-3-Hydroxycinnamate + Oxygen + NADH + H+ <=> trans-2,3-Dihydroxycinnamate + H2O + NAD+ (R06787, EC 1.14.13.127). Catalysed by 3-(3-hydroxy-phenyl)propionate hydroxylase: Xaut_0928, Xaut_1304.
5) trans-2,3-Dihydroxycinnamate <=> 2-Hydroxy-6-ketononatrienedioate. trans-2,3-Dihydroxycinnamate + Oxygen <=> 2-Hydroxy-6-ketononatrienedioate (R06788, EC 1.13.11.16). Catalysed by 2,3-dihydroxyphenylpropionate 1,2-dioxygenase: Xaut_0932.
6) 2-Hydroxy-6-ketononatrienedioate <=> 2-Hydroxy-2,4-pentadienoate. 2-Hydroxy-6-ketononatrienedioate + H2O <=> 2-Hydroxy-2,4-pentadienoate + Fumarate (R06789, EC 3.7.1.14). Catalysed by 2-hydroxy-6-oxonona-2,4-dienedioate hydrolase: Xaut_0935.
7) 2-Hydroxy-2,4-pentadienoate <=> 4-Hydroxy-2-oxopentanoate. 2-Hydroxy-2,4-pentadienoate + H2O <=> 4-Hydroxy-2-oxopentanoate (R02601, EC 4.2.1.80). Catalysed by 2-keto-4-pentenoate hydratase: Xaut_0936.
8) 4-Hydroxy-2-oxopentanoate <=> Acetaldehyde. Acetaldehyde + Pyruvate <=> 4-Hydroxy-2-oxopentanoate (R00750, EC 4.1.3.39). Catalysed by 4-hydroxy 2-oxovalerate aldolase: Xaut_0938.
9) Acetaldehyde <=> Acetyl-CoA. Acetaldehyde + CoA + NAD+ <=> Acetyl-CoA + NADH + H+ (R00228, EC 1.2.1.10). Catalysed by acetaldehyde dehydrogenase: Xaut_0937.

Entner-Doudoroff pathway, glucose-6P => glyceraldehyde-3P + pyruvate (module M00008, complete in this genome):
1) beta-D-Glucose 6-phosphate <=> D-Glucono-1,5-lactone 6-phosphate. beta-D-Glucose 6-phosphate + NADP+ <=> D-Glucono-1,5-lactone 6-phosphate + NADPH + H+ (R02736, EC 1.1.1.363, 1.1.1.49). Catalysed by glucose-6-phosphate 1-dehydrogenase: Xaut_1017, Xaut_1252.
2) D-Glucono-1,5-lactone 6-phosphate <=> 6-Phospho-D-gluconate. D-Glucono-1,5-lactone 6-phosphate + H2O <=> 6-Phospho-D-gluconate (R02035, EC 3.1.1.31). Catalysed by 6-phosphogluconolactonase: Xaut_1251.
3) 6-Phospho-D-gluconate <=> 2-Dehydro-3-deoxy-6-phospho-D-gluconate. 6-Phospho-D-gluconate <=> 2-Dehydro-3-deoxy-6-phospho-D-gluconate + H2O (R02036, EC 4.2.1.12). Catalysed by phosphogluconate dehydratase: Xaut_1018, Xaut_1698.
4) 2-Dehydro-3-deoxy-6-phospho-D-gluconate <=> D-Glyceraldehyde 3-phosphate + Pyruvate (R05605, EC 4.1.2.14). Catalysed by 2-dehydro-3-deoxyphosphogluconate aldolase / (4S)-4-hydroxy-2-oxoglutarate aldolase: Xaut_1019.

Assimilatory sulfate reduction, sulfate => H2S (module M00176, complete in this genome):
1) Sulfate <=> Adenylyl sulfate. ATP + Sulfate <=> Diphosphate + Adenylyl sulfate (R00529, EC 2.7.7.4). Catalysed by bifunctional enzyme CysN/CysC: Xaut_1400; sulfate adenylyltransferase subunit 2: Xaut_1399.
2) Adenylyl sulfate <=> 3'-Phosphoadenylyl sulfate. ATP + Adenylyl sulfate <=> ADP + 3'-Phosphoadenylyl sulfate (R00509, EC 2.7.1.25). Catalysed by bifunctional enzyme CysN/CysC: Xaut_1400.
3) 3'-Phosphoadenylyl sulfate <=> Sulfite. Thioredoxin + 3'-Phosphoadenylyl sulfate <=> Thioredoxin disulfide + Sulfite + Adenosine 3',5'-bisphosphate (R02021, EC 1.8.4.8). Catalysed by phosphoadenosine phosphosulfate reductase: Xaut_1395.
4) Sulfite <=> Hydrogen sulfide. Hydrogen sulfide + 3 NADP+ + 3 H2O <=> Sulfite + 3 NADPH + 3 H+ (R00858, EC 1.8.1.2). Catalysed by sulfite reductase (NADPH) flavoprotein alpha-component: Xaut_2498, Xaut_3395, Xaut_4965; sulfite reductase (NADPH) hemoprotein beta-component: Xaut_1397.

Assimilatory nitrate reduction, nitrate => ammonia (module M00531, complete in this genome):
1) Nitrate <=> Nitrite. Nitrite + Acceptor + H2O <=> Nitrate + Reduced acceptor (R00798, EC 1.7.99.-). Catalysed by assimilatory nitrate reductase catalytic subunit: Xaut_1078, Xaut_2497.
2) Nitrite <=> Ammonia. Ammonia + 2 H2O + 6 Oxidized ferredoxin <=> Nitrite + 6 Reduced ferredoxin + 6 H+ (R00790, EC 1.7.7.1). Catalysed by ferredoxin-nitrite reductase: Xaut_2499. Alternatively: Ammonia + 3 NAD+ + 2 H2O <=> Nitrite + 3 NADH + 3 H+ (R00787, EC 1.7.1.4). Catalysed by nitrite reductase [NAD(P)H] small subunit: Xaut_1079; nitrite reductase [NAD(P)H] large subunit: Xaut_1080, Xaut_2500. Alternatively: Ammonia + 3 NADP+ + 2 H2O <=> Nitrite + 3 NADPH + 3 H+ (R00789, EC 1.7.1.4). Catalysed by nitrite reductase [NAD(P)H] small subunit: Xaut_1079; nitrite reductase [NAD(P)H] large subunit: Xaut_1080, Xaut_2500.

Catechol ortho-cleavage, catechol => 3-oxoadipate (module M00568, complete in this genome):
1) Catechol <=> cis,cis-Muconate. Catechol + Oxygen <=> cis,cis-Muconate (R00817, EC 1.13.11.1). Catalysed by catechol 1,2-dioxygenase: Xaut_1133, Xaut_4357, Xaut_4739.
2) cis,cis-Muconate <=> (S)-5-Oxo-2,5-dihydrofuran-2-acetate (R06989, EC 5.5.1.1). Catalysed by muconate cycloisomerase: Xaut_1132, Xaut_4358.
3) (S)-5-Oxo-2,5-dihydrofuran-2-acetate <=> 2-Oxo-2,3-dihydrofuran-5-acetate (R06990, EC 5.3.3.4). Catalysed by muconolactone D-isomerase: Xaut_1121.
4) 2-Oxo-2,3-dihydrofuran-5-acetate <=> 3-Oxoadipate. 2-Oxo-2,3-dihydrofuran-5-acetate + H2O <=> 3-Oxoadipate (R02991, EC 3.1.1.24). Catalysed by 3-oxoadipate enol-lactonase: Xaut_1118, Xaut_3475.

Phosphate acetyltransferase-acetate kinase pathway, acetyl-CoA => acetate (module M00579, complete in this genome):
1) Acetyl-CoA <=> Acetyl phosphate. Acetyl-CoA + Orthophosphate <=> CoA + Acetyl phosphate (R00230, EC 2.3.1.8). Catalysed by phosphate acetyltransferase: Xaut_3251.
2) Acetyl phosphate <=> Acetate. ATP + Acetate <=> ADP + Acetyl phosphate (R00315, EC 2.7.2.1). Catalysed by acetate kinase: Xaut_3252.

CAM (Crassulacean acid metabolism), dark (module M00168, complete in this genome):
1) Phosphoenolpyruvate + CO2 <=> Oxaloacetate. Orthophosphate + Oxaloacetate <=> H2O + Phosphoenolpyruvate + CO2 (R00345, EC 4.1.1.31). Catalysed by phosphoenolpyruvate carboxylase: Xaut_0318.
2) Oxaloacetate <=> (S)-Malate. (S)-Malate + NAD+ <=> Oxaloacetate + NADH + H+ (R00342, EC 1.1.1.37). Catalysed by malate dehydrogenase: Xaut_0153, Xaut_0258, Xaut_1673, Xaut_2669.

CAM (Crassulacean acid metabolism), light (module M00169, complete in this genome):
1) (S)-Malate <=> Pyruvate + CO2. (S)-Malate + NADP+ <=> Pyruvate + CO2 + NADPH + H+ (R00216, EC 1.1.1.40). Catalysed by malate dehydrogenase (oxaloacetate-decarboxylating)(NADP+): Xaut_3143, Xaut_3937.
2) Pyruvate <=> Phosphoenolpyruvate. ATP + Pyruvate + Orthophosphate <=> AMP + Phosphoenolpyruvate + Diphosphate (R00206, EC 2.7.9.1). Catalysed by pyruvate, orthophosphate dikinase: Xaut_0494, Xaut_4304.

Ethylmalonyl pathway (module M00373, partly present):
1) Acetyl-CoA <=> Acetoacetyl-CoA. 2 Acetyl-CoA <=> CoA + Acetoacetyl-CoA (R00238, EC 2.3.1.16, 2.3.1.9). Catalysed by acetyl-CoA C-acetyltransferase: Xaut_1335, Xaut_1384, Xaut_2007, Xaut_3108, Xaut_4665; acetyl-CoA acyltransferase: Xaut_0625, Xaut_4443.
2) Acetoacetyl-CoA <=> (R)-3-Hydroxybutanoyl-CoA. (R)-3-Hydroxybutanoyl-CoA + NADP+ <=> Acetoacetyl-CoA + NADPH + H+ (R01977, EC 1.1.1.36). Catalysed by acetoacetyl-CoA reductase: Xaut_3107.
3) (R)-3-Hydroxybutanoyl-CoA <=> Crotonoyl-CoA. (R)-3-Hydroxybutanoyl-CoA <=> Crotonoyl-CoA + H2O (R03027, EC 4.2.1.55). Catalysed by 3-hydroxybutyryl-CoA dehydratase: Xaut_2482.
4) Crotonoyl-CoA <=> (2S)-Ethylmalonyl-CoA. (2S)-Ethylmalonyl-CoA + NADP+ <=> Crotonoyl-CoA + CO2 + NADPH + H+ (R09291, EC 1.3.1.85). Catalysed by crotonyl-CoA carboxylase/reductase: Xaut_1195.
5) (2S)-Ethylmalonyl-CoA <=> (2R)-Ethylmalonyl-CoA (R09979, EC 5.1.99.1). Catalysed by methylmalonyl-CoA/ethylmalonyl-CoA epimerase: Xaut_4617.
6) (2R)-Ethylmalonyl-CoA <=> (2S)-Methylsuccinyl-CoA (R09292, EC 5.4.99.63). Catalysed by ethylmalonyl-CoA mutase: Xaut_1197.
7) (2S)-Methylsuccinyl-CoA <=> 2-Methylfumaryl-CoA. (2S)-Methylsuccinyl-CoA + Electron-transferring flavoprotein <=> 2-Methylfumaryl-CoA + Reduced electron-transferring flavoprotein (R09293, EC 1.3.8.12). Catalysed by (2S)-methylsuccinyl-CoA dehydrogenase: Xaut_0310.
8) 2-Methylfumaryl-CoA <=> L-erythro-3-Methylmalyl-CoA. L-erythro-3-Methylmalyl-CoA <=> 2-Methylfumaryl-CoA + H2O (R05076, EC 4.2.1.148). Catalysed by 2-methylfumaryl-CoA hydratase: Xaut_1970.
9) L-erythro-3-Methylmalyl-CoA <=> Propanoyl-CoA + Glyoxylate. Propanoyl-CoA + Glyoxylate <=> L-erythro-3-Methylmalyl-CoA (R00934, EC 4.1.3.24). Catalysed by malyl-CoA/(S)-citramalyl-CoA lyase: Xaut_3870.
10) Glyoxylate <=> L-Malyl-CoA. L-Malyl-CoA <=> Acetyl-CoA + Glyoxylate (R00473, EC 4.1.3.24). Catalysed by malyl-CoA/(S)-citramalyl-CoA lyase: Xaut_3870.
11) L-Malyl-CoA <=> (S)-Malate. Reaction R10612. No gene is listed for this step.
12) From the product of step 9: Propanoyl-CoA <=> (S)-Methylmalonyl-CoA. ATP + Propanoyl-CoA + HCO3- <=> ADP + Orthophosphate + (S)-Methylmalonyl-CoA (R01859, EC 6.4.1.3). Catalysed by propionyl-CoA carboxylase alpha subunit: Xaut_4726; propionyl-CoA carboxylase beta subunit: Xaut_4725.
13) (S)-Methylmalonyl-CoA <=> (R)-Methylmalonyl-CoA. (R)-Methylmalonyl-CoA <=> (S)-Methylmalonyl-CoA (R02765, EC 5.1.99.1). Catalysed by methylmalonyl-CoA/ethylmalonyl-CoA epimerase: Xaut_4617.
14) (R)-Methylmalonyl-CoA <=> Succinyl-CoA (R00833, EC 5.4.99.2). Catalysed by methylmalonyl-CoA mutase: Xaut_4729, Xaut_4731.

3-Hydroxypropionate bi-cycle (module M00376, partly present):
1) Acetyl-CoA <=> Malonyl-CoA. ATP + Acetyl-CoA + HCO3- <=> ADP + Orthophosphate + Malonyl-CoA (R00742, EC 6.4.1.2). Catalysed by acetyl-CoA carboxylase, biotin carboxylase subunit: Xaut_3502; acetyl-CoA carboxylase carboxyl transferase subunit alpha: Xaut_0509; acetyl-CoA carboxylase carboxyl transferase subunit beta: Xaut_1696; acetyl-CoA carboxylase biotin carboxyl carrier protein: Xaut_3501.
2) Malonyl-CoA <=> 3-Oxopropanoate. Reaction R00740. No gene is listed for this step.
3) 3-Oxopropanoate <=> 3-Hydroxypropanoate. Reaction R09289. No gene is listed for this step.
4) 3-Hydroxypropanoate <=> 3-Hydroxypropionyl-CoA. Reaction R09286. No gene is listed for this step.
5) 3-Hydroxypropionyl-CoA <=> Propenoyl-CoA. 3-Hydroxypropionyl-CoA <=> Propenoyl-CoA + H2O (R03045, EC 4.2.1.17). Catalysed by enoyl-CoA hydratase: Xaut_1700, Xaut_3308, Xaut_4296.
6) Propenoyl-CoA <=> Propanoyl-CoA. Propanoyl-CoA + NADP+ <=> Propenoyl-CoA + NADPH + H+ (R00919, EC 1.3.1.-). Catalysed by acrylyl-CoA reductase (NADPH): Xaut_3346.
7) Propanoyl-CoA <=> (S)-Methylmalonyl-CoA. Reaction R01859 (Xaut_4726, Xaut_4725), as in step 12 of module M00373.
8) (S)-Methylmalonyl-CoA <=> (R)-Methylmalonyl-CoA. Reaction R02765 (Xaut_4617), as in step 13 of module M00373.
9) (R)-Methylmalonyl-CoA <=> Succinyl-CoA. Reaction R00833 (Xaut_4729, Xaut_4731), as in step 14 of module M00373.
10) Succinyl-CoA <=> Succinate. Reaction R00406. No gene is listed for this step.
11) Succinate <=> Fumarate. Quinone + Succinate <=> Hydroquinone + Fumarate (R02164, EC 1.3.5.1). Catalysed by succinate dehydrogenase flavoprotein subunit: Xaut_1965; succinate dehydrogenase iron-sulfur subunit: Xaut_1964; succinate dehydrogenase cytochrome b subunit: Xaut_1967; succinate dehydrogenase membrane anchor subunit: Xaut_1966.
12) Fumarate <=> (S)-Malate. (S)-Malate <=> Fumarate + H2O (R01082, EC 4.2.1.2). Catalysed by fumarate hydratase, class I: Xaut_1360; fumarate hydratase, class II: Xaut_1667.
13) (S)-Malate <=> L-Malyl-CoA. Reaction R00406. No gene is listed for this step.
14) L-Malyl-CoA <=> Acetyl-CoA + Glyoxylate. Reaction R00473 (Xaut_3870), as in step 10 of module M00373.
15) From the product of step 6: Propanoyl-CoA <=> L-erythro-3-Methylmalyl-CoA. Reaction R00934 (Xaut_3870), as in step 9 of module M00373.
16) L-erythro-3-Methylmalyl-CoA <=> 2-Methylfumaryl-CoA. Reaction R05076 (Xaut_1970), as in step 8 of module M00373.
17) 2-Methylfumaryl-CoA <=> 3-Methylfumaryl-CoA. Reaction R09283. No gene is listed for this step.
18) 3-Methylfumaryl-CoA <=> (3S)-Citramalyl-CoA. 3-Methylfumaryl-CoA + H2O <=> (3S)-Citramalyl-CoA (R09282, EC 4.2.1.153). Catalysed by 3-methylfumaryl-CoA hydratase: Xaut_1345.
19) (3S)-Citramalyl-CoA <=> Acetyl-CoA + Pyruvate (R00237, EC 4.1.3.25). Catalysed by malyl-CoA/(S)-citramalyl-CoA lyase: Xaut_3870.

Pentose phosphate pathway (Pentose phosphate cycle) (module M00004, partly present):
1) beta-D-Glucose 6-phosphate <=> D-Glucono-1,5-lactone 6-phosphate. Reaction R02736 (Xaut_1017, Xaut_1252), as in step 1 of module M00008. Alternatively: beta-D-Glucose 6-phosphate + NAD+ <=> D-Glucono-1,5-lactone 6-phosphate + NADH + H+ (R10907, EC 1.1.1.363). Catalysed by glucose-6-phosphate 1-dehydrogenase: Xaut_1017, Xaut_1252.
2) D-Glucono-1,5-lactone 6-phosphate <=> 6-Phospho-D-gluconate. Reaction R02035 (Xaut_1251), as in step 2 of module M00008.
3) 6-Phospho-D-gluconate <=> D-Ribulose 5-phosphate. Reaction R01528 or R10221. No gene is listed for this step.
4) D-Ribulose 5-phosphate <=> D-Xylulose 5-phosphate. Reaction R01529 (Xaut_1911), as in step 13 of module M00165.
5) From the product of step 3: D-Ribulose 5-phosphate <=> D-Ribose 5-phosphate. Reaction R01056 (Xaut_3221), as in step 12 of module M00165.
6) D-Ribose 5-phosphate + D-Xylulose 5-phosphate <=> Sedoheptulose 7-phosphate + D-Glyceraldehyde 3-phosphate. Reaction R01641 (Xaut_1535, Xaut_1539, Xaut_1540, Xaut_1712, Xaut_1713, Xaut_1913, Xaut_2041, Xaut_2042, Xaut_3074), as in step 11 of module M00165.
7) Sedoheptulose 7-phosphate + D-Glyceraldehyde 3-phosphate <=> D-Erythrose 4-phosphate + D-Fructose 6-phosphate. Reaction R08575 (Xaut_0835), as in step 9 of module M00165.
8) D-Erythrose 4-phosphate + D-Xylulose 5-phosphate <=> D-Fructose 6-phosphate + D-Glyceraldehyde 3-phosphate. Reaction R01067 (Xaut_1535, Xaut_1539, Xaut_1540, Xaut_1712, Xaut_1713, Xaut_1913, Xaut_2041, Xaut_2042, Xaut_3074), as in step 7 of module M00165.
9) D-Fructose 6-phosphate <=> alpha-D-Glucose 6-phosphate. alpha-D-Glucose 6-phosphate <=> D-Fructose 6-phosphate (R13199, EC 5.3.1.9). Catalysed by glucose-6-phosphate isomerase: Xaut_1250.
10) alpha-D-Glucose 6-phosphate <=> beta-D-Glucose 6-phosphate (R02739, EC 5.3.1.9). Catalysed by glucose-6-phosphate isomerase: Xaut_1250.

Reductive citrate cycle (Arnon-Buchanan cycle) (module M00173, partly present):
1) Acetyl-CoA <=> Pyruvate. Reaction R01196 or R10866. No gene is listed for this step.
2) Pyruvate <=> Phosphoenolpyruvate. Reaction R00206 (Xaut_0494, Xaut_4304), as in step 2 of module M00169.
3) Phosphoenolpyruvate <=> Oxaloacetate. Reaction R00345 (Xaut_0318), as in step 1 of module M00168.
4) Oxaloacetate <=> (S)-Malate. Reaction R00342 (Xaut_0153, Xaut_0258, Xaut_1673, Xaut_2669), as in step 2 of module M00168.
5) (S)-Malate <=> Fumarate. Reaction R01082 (Xaut_1360, Xaut_1667), as in step 12 of module M00376.
6) Fumarate <=> Succinate. Reaction R02164 (Xaut_1965, Xaut_1964, Xaut_1967, Xaut_1966), as in step 11 of module M00376.
7) Succinate <=> Succinyl-CoA. ATP + Succinate + CoA <=> ADP + Orthophosphate + Succinyl-CoA (R00405, EC 6.2.1.5). Catalysed by succinyl-CoA synthetase alpha subunit: Xaut_0155, Xaut_0491; succinyl-CoA synthetase beta subunit: Xaut_0154, Xaut_0490.
8) Succinyl-CoA <=> 2-Oxoglutarate. Reaction R01197. No gene is listed for this step.
9) 2-Oxoglutarate <=> Isocitrate. Isocitrate + NADP+ <=> 2-Oxoglutarate + CO2 + NADPH + H+ (R00267, EC 1.1.1.42). Catalysed by isocitrate dehydrogenase: Xaut_4569.
10) Isocitrate <=> cis-Aconitate. Isocitrate <=> cis-Aconitate + H2O (R01900, EC 4.2.1.3). Catalysed by aconitate hydratase: Xaut_3852.
11) cis-Aconitate <=> Citrate. Citrate <=> cis-Aconitate + H2O (R01325, EC 4.2.1.3). Catalysed by aconitate hydratase: Xaut_3852.
12) Citrate <=> (3S)-Citryl-CoA. Reaction R01322. No gene is listed for this step.
13) (3S)-Citryl-CoA <=> Oxaloacetate + Acetyl-CoA. Reaction R00354. No gene is listed for this step.

Phenylacetate degradation, phenylaxetate => acetyl-CoA/succinyl-CoA (module M00878, partly present):
1) Phenylacetic acid <=> Phenylacetyl-CoA. ATP + Phenylacetic acid + CoA <=> AMP + Diphosphate + Phenylacetyl-CoA (R02539, EC 6.2.1.30). Catalysed by phenylacetate-CoA ligase: Xaut_0901.
2) Phenylacetyl-CoA <=> 2-(1,2-Epoxy-1,2-dihydrophenyl)acetyl-CoA. Phenylacetyl-CoA + Oxygen + NADPH + H+ <=> 2-(1,2-Epoxy-1,2-dihydrophenyl)acetyl-CoA + H2O + NADP+ (R09838, EC 1.14.13.149). Catalysed by ring-1,2-phenylacetyl-CoA epoxidase subunit PaaA: Xaut_0896; ring-1,2-phenylacetyl-CoA epoxidase subunit PaaB: Xaut_0897; ring-1,2-phenylacetyl-CoA epoxidase subunit PaaC: Xaut_0898; ring-1,2-phenylacetyl-CoA epoxidase subunit PaaD: Xaut_0899; ring-1,2-phenylacetyl-CoA epoxidase subunit PaaE: Xaut_0900.
3) 2-(1,2-Epoxy-1,2-dihydrophenyl)acetyl-CoA <=> 2-Oxepin-2(3H)-ylideneacetyl-CoA (R09837, EC 5.3.3.18). Catalysed by 2-(1,2-epoxy-1,2-dihydrophenyl)acetyl-CoA isomerase: Xaut_0903, Xaut_1401.
4) 2-Oxepin-2(3H)-ylideneacetyl-CoA <=> 3-Oxo-5,6-dehydrosuberyl-CoA semialdehyde. 2-Oxepin-2(3H)-ylideneacetyl-CoA + H2O <=> 3-Oxo-5,6-dehydrosuberyl-CoA semialdehyde (R09836, EC 3.3.2.12). Catalysed by oxepin-CoA hydrolase / 3-oxo-5,6-dehydrosuberyl-CoA semialdehyde dehydrogenase: Xaut_0907.
5) 3-Oxo-5,6-dehydrosuberyl-CoA semialdehyde <=> 3-Oxo-5,6-dehydrosuberyl-CoA. 3-Oxo-5,6-dehydrosuberyl-CoA semialdehyde + NADP+ + H2O <=> 3-Oxo-5,6-dehydrosuberyl-CoA + NADPH + H+ (R09820, EC 1.2.1.91). Catalysed by oxepin-CoA hydrolase / 3-oxo-5,6-dehydrosuberyl-CoA semialdehyde dehydrogenase: Xaut_0907.
6) 3-Oxo-5,6-dehydrosuberyl-CoA <=> 5-Carboxy-2-pentenoyl-CoA. 3-Oxo-5,6-dehydrosuberyl-CoA + CoA <=> 5-Carboxy-2-pentenoyl-CoA + Acetyl-CoA (R09839, EC 2.3.1.223). Catalysed by 2-(1,2-epoxy-1,2-dihydrophenyl)acetyl-CoA isomerase: Xaut_0903, Xaut_1401.
7) 5-Carboxy-2-pentenoyl-CoA <=> (3S)-3-Hydroxyadipyl-CoA. 5-Carboxy-2-pentenoyl-CoA + H2O <=> (3S)-3-Hydroxyadipyl-CoA (R06942, EC 4.2.1.17). Catalysed by enoyl-CoA hydratase: Xaut_1700, Xaut_3308, Xaut_4296.
8) (3S)-3-Hydroxyadipyl-CoA <=> 3-Oxoadipyl-CoA. (3S)-3-Hydroxyadipyl-CoA + NAD+ <=> 3-Oxoadipyl-CoA + NADH + H+ (R06941, EC 1.1.1.157). Catalysed by 3-hydroxybutyryl-CoA dehydrogenase: Xaut_2157.
9) 3-Oxoadipyl-CoA <=> Succinyl-CoA. Succinyl-CoA + Acetyl-CoA <=> CoA + 3-Oxoadipyl-CoA (R00829, EC 2.3.1.16, 2.3.1.174). Catalysed by acetyl-CoA acyltransferase: Xaut_0625, Xaut_4443; 3-oxoadipyl-CoA thiolase: Xaut_0905, Xaut_0916, Xaut_1122.

Formaldehyde assimilation, serine pathway (module M00346, partly present):
1) Glycine <=> L-Serine. 5,10-Methylenetetrahydrofolate + Glycine + H2O <=> Tetrahydrofolate + L-Serine (R00945, EC 2.1.2.1). Catalysed by glycine hydroxymethyltransferase: Xaut_0870, Xaut_4276.
2) L-Serine <=> Hydroxypyruvate. Reaction R00588. No gene is listed for this step.
3) Hydroxypyruvate <=> D-Glycerate. D-Glycerate + NAD+ <=> Hydroxypyruvate + NADH + H+ (R01388, EC 1.1.1.26, 1.1.1.29, 1.1.1.81). Catalysed by glyoxylate reductase: Xaut_4126; glycerate dehydrogenase: Xaut_1534; glyoxylate/hydroxypyruvate reductase: Xaut_2571.
4) D-Glycerate <=> 2-Phospho-D-glycerate. D-Glycerate + ATP <=> 2-Phospho-D-glycerate + ADP (R08572, EC 2.7.1.165). Catalysed by glycerate 2-kinase: Xaut_3104.
5) 2-Phospho-D-glycerate <=> Phosphoenolpyruvate. 2-Phospho-D-glycerate <=> Phosphoenolpyruvate + H2O (R00658, EC 4.2.1.11). Catalysed by enolase 1/2/3: Xaut_4289.
6) Phosphoenolpyruvate <=> Oxaloacetate. Reaction R00345 (Xaut_0318), as in step 1 of module M00168.
7) Oxaloacetate <=> (S)-Malate. Reaction R00342 (Xaut_0153, Xaut_0258, Xaut_1673, Xaut_2669), as in step 2 of module M00168.
8) (S)-Malate <=> L-Malyl-CoA. Reaction R01256. No gene is listed for this step.
9) L-Malyl-CoA <=> Glyoxylate. Reaction R00473 (Xaut_3870), as in step 10 of module M00373.
10) Glyoxylate <=> Glycine. Reaction R00588. No gene is listed for this step.

Benzoate degradation, cyclohexanecarboxylic acid =>pimeloyl-CoA (module M00540, partly present):
1) Cyclohexane-1-carboxylate <=> Cyclohexane-1-carbonyl-CoA. Cyclohexane-1-carboxylate + CoA + ATP <=> Cyclohexane-1-carbonyl-CoA + AMP + Diphosphate (R05620, EC 6.2.1.-). Catalysed by cyclohexanecarboxylate-CoA ligase: Xaut_0914.
2) Cyclohexane-1-carbonyl-CoA <=> Cyclohex-1-ene-1-carbonyl-CoA. Cyclohexane-1-carbonyl-CoA + Acceptor <=> Cyclohex-1-ene-1-carbonyl-CoA + Reduced acceptor (R05619, EC 1.3.-.-). Catalysed by cyclohexanecarboxyl-CoA dehydrogenase: Xaut_0913.
3) Cyclohex-1-ene-1-carbonyl-CoA <=> 2-Hydroxycyclohexane-1-carbonyl-CoA. Reaction R05600. No gene is listed for this step.
4) 2-Hydroxycyclohexane-1-carbonyl-CoA <=> 2-Oxocyclohexane-1-carbonyl-CoA. 2-Hydroxycyclohexane-1-carbonyl-CoA + NAD+ <=> 2-Oxocyclohexane-1-carbonyl-CoA + NADH + H+ (R05582, EC 1.1.1.-). Catalysed by 2-hydroxycyclohexanecarboxyl-CoA dehydrogenase: Xaut_0911.
5) 2-Oxocyclohexane-1-carbonyl-CoA <=> Pimeloyl-CoA. 2-Oxocyclohexane-1-carbonyl-CoA + H2O <=> Pimeloyl-CoA (R05592, EC 3.1.2.-). Catalysed by 2-ketocyclohexanecarboxyl-CoA hydrolase: Xaut_0912.

Galacturonate degradation, bacteria, galacturonate => pyruvate + glyceraldehyde-3P (module M00631, partly present):
1) D-Galacturonate <=> D-Tagaturonate. Reaction R01983. No gene is listed for this step.
2) D-Tagaturonate <=> D-Altronate. D-Altronate + NAD+ <=> D-Tagaturonate + NADH + H+ (R02555, EC 1.1.1.58). Catalysed by tagaturonate reductase: Xaut_0173.
3) D-Altronate <=> 2-Dehydro-3-deoxy-D-gluconate. Reaction R01540. No gene is listed for this step.
4) 2-Dehydro-3-deoxy-D-gluconate <=> 2-Dehydro-3-deoxy-6-phospho-D-gluconate. ATP + 2-Dehydro-3-deoxy-D-gluconate <=> ADP + 2-Dehydro-3-deoxy-6-phospho-D-gluconate (R01541, EC 2.7.1.45). Catalysed by 2-dehydro-3-deoxygluconokinase: Xaut_0399.
